Methylglyoxal Metabolism in Butyrivibrio proteoclasticus P18
Subsystem of EMBL GEMs Butyrivibrio proteoclasticus P18, a genome-scale metabolic model of Butyrivibrio proteoclasticus P18. It holds 4 reactions and 8 genes.
The model file names no subsystems; reactions are grouped by the subsystem or pathway that their identifiers have in BiGG, VMH, KEGG or MetaCyc, so a group may be only a fragment of its pathway.

1. Hydroxyacylglutathione hydrolase, EC 3.1.2.6
   H2O + (R)-S-Lactoylglutathione → Reduced glutathione + H+ + D-Lactate  (cytosol)
   Genes: WP_074892184.1 or WP_083413366.1

2. Lacaldehyde reductase (R-propane-1,2-diol forming), EC 1.1.1.77
   H+ + D-Lactaldehyde + NADH ⇌ (R)-Propane-1,2-diol + NAD+  (cytosol)
   Genes: WP_074886045.1

3. Methylglyoxal synthase, EC 4.2.3.3
   Dihydroxyacetone phosphate → Methylglyoxal + Phosphate  (cytosol)
   Genes: WP_074883960.1 or WP_074887428.1 (can also be spontaneous)

4. Aldose reductase (methylglyoxal), EC 1.1.1.-
   H+ + Methylglyoxal + NADPH → Acetol + NADP+  (cytosol)
   Genes: WP_074886969.1 or WP_074888122.1 or WP_074889658.1

Genes: WP_074886969.1, WP_074888122.1, WP_074889658.1, WP_074892184.1, WP_083413366.1, WP_074886045.1, WP_074883960.1, WP_074887428.1